A KEGG organism pathway
Organism: Microbacterium oxydans (Prokaryotes > Bacteria > Actinomycetota > Microbacterium)
Derived from the reference map by orthology, which does not show that the pathway is active here.

[Reaction sequence 1]
Step 1: alpha-D-Glucose => alpha-D-Glucose 6-phosphate. ATP + alpha-D-Glucose <=> ADP + alpha-D-Glucose 6-phosphate (R01786, EC 2.7.1.2). Catalysed by glucokinase: nagK (CVS54_03432); glucokinase: glkA_1 (CVS54_00139), nanK (CVS54_01090), glkA_2 (CVS54_02092), mak (CVS54_03639). Alternatively: Polyphosphate + alpha-D-Glucose <=> Polyphosphate + alpha-D-Glucose 6-phosphate (R02189, EC 2.7.1.63). Catalysed by polyphosphate glucokinase: ppgK (CVS54_01751).
Step 2: alpha-D-Glucose 6-phosphate <=> D-Fructose 6-phosphate (R13199, EC 5.3.1.9). Catalysed by glucose-6-phosphate isomerase: pgi (CVS54_01682); glucose-6-phosphate isomerase, archaeal: pgiA (CVS54_03319).
Step 3: D-Fructose 6-phosphate => D-Fructose 1,6-bisphosphate. ATP + D-Fructose 6-phosphate <=> ADP + D-Fructose 1,6-bisphosphate (R00756, EC 2.7.1.11). Catalysed by ATP-dependent phosphofructokinase / diphosphate-dependent phosphofructokinase: pfp (CVS54_02188).
Step 4: D-Fructose 1,6-bisphosphate <=> Glycerone phosphate + D-Glyceraldehyde 3-phosphate (R01068, EC 4.1.2.13). Catalysed by fructose-bisphosphate aldolase, class II: fbaA (CVS54_00141), fba (CVS54_02516).
Step 5: Glycerone phosphate <=> D-Glyceraldehyde 3-phosphate. D-Glyceraldehyde 3-phosphate <=> Glycerone phosphate (R01015, EC 5.3.1.1). Catalysed by triosephosphate isomerase (TIM): tpiA (CVS54_01553).
Step 6: D-Glyceraldehyde 3-phosphate <=> 3-Phospho-D-glyceroyl phosphate. D-Glyceraldehyde 3-phosphate + Orthophosphate + NAD+ <=> 3-Phospho-D-glyceroyl phosphate + NADH + H+ (R01061, EC 1.2.1.12, 1.2.1.59). Catalysed by glyceraldehyde 3-phosphate dehydrogenase (phosphorylating): gap2_1 (CVS54_00051), gap (CVS54_01551), gap2_2 (CVS54_02600), gap2_3 (CVS54_03159); glyceraldehyde-3-phosphate dehydrogenase (NAD(P)+) (phosphorylating): CVS54_03751. Alternatively: D-Glyceraldehyde 3-phosphate + Orthophosphate + NADP+ <=> 3-Phospho-D-glyceroyl phosphate + NADPH + H+ (R01063, EC 1.2.1.59). Catalysed by glyceraldehyde-3-phosphate dehydrogenase (NAD(P)+) (phosphorylating): CVS54_03751.
Step 7: 3-Phospho-D-glyceroyl phosphate <=> 3-Phospho-D-glycerate. ATP + 3-Phospho-D-glycerate <=> ADP + 3-Phospho-D-glyceroyl phosphate (R01512, EC 2.7.2.3). Catalysed by phosphoglycerate kinase: pgk (CVS54_01552).
Step 8: 3-Phospho-D-glycerate <=> 2-Phospho-D-glycerate. 2-Phospho-D-glycerate <=> 3-Phospho-D-glycerate (R01518, EC 5.4.2.11). Catalysed by 2,3-bisphosphoglycerate-dependent phosphoglycerate mutase: gpmA_2 (CVS54_02812); 2,3-bisphosphoglycerate-dependent phosphoglycerate mutase: pspA_2 (CVS54_02013).
Step 9: 2-Phospho-D-glycerate <=> Phosphoenolpyruvate. 2-Phospho-D-glycerate <=> Phosphoenolpyruvate + H2O (R00658, EC 4.2.1.11). Catalysed by enolase 1/2/3: eno (CVS54_02547).
Step 10: Phosphoenolpyruvate => Pyruvate. ATP + Pyruvate <=> ADP + Phosphoenolpyruvate (R00200, EC 2.7.1.40). Catalysed by pyruvate kinase: pyk (CVS54_01885).

[Reaction sequence 2]
Step 1: beta-D-Glucose 6-phosphate => D-Glucono-1,5-lactone 6-phosphate. beta-D-Glucose 6-phosphate + NADP+ <=> D-Glucono-1,5-lactone 6-phosphate + NADPH + H+ (R02736, EC 1.1.1.363, 1.1.1.49). Catalysed by glucose-6-phosphate 1-dehydrogenase: zwf2 (CVS54_01681). Alternatively: beta-D-Glucose 6-phosphate + NAD+ <=> D-Glucono-1,5-lactone 6-phosphate + NADH + H+ (R10907, EC 1.1.1.363). Catalysed by glucose-6-phosphate 1-dehydrogenase: zwf2.
Step 2: D-Glucono-1,5-lactone 6-phosphate => 6-Phospho-D-gluconate. D-Glucono-1,5-lactone 6-phosphate + H2O <=> 6-Phospho-D-gluconate (R02035, EC 3.1.1.31). Catalysed by 6-phosphogluconolactonase: pgl_2 (CVS54_01679).
Step 3: 6-Phospho-D-gluconate => D-Ribulose 5-phosphate. 6-Phospho-D-gluconate + NADP+ <=> D-Ribulose 5-phosphate + CO2 + NADPH + H+ (R01528, EC 1.1.1.44). Catalysed by 6-phosphogluconate dehydrogenase: gnd (CVS54_01207). Alternatively: 6-Phospho-D-gluconate + NAD+ <=> D-Ribulose 5-phosphate + CO2 + NADH + H+ (R10221, EC 1.1.1.343). Catalysed by 6-phosphogluconate dehydrogenase: gnd.
Step 4: D-Ribulose 5-phosphate <=> D-Xylulose 5-phosphate (R01529, EC 5.1.3.1). Catalysed by ribulose-phosphate 3-epimerase: rpe (CVS54_01872).
Step 5: From the product of step 3: D-Ribulose 5-phosphate <=> D-Ribose 5-phosphate. D-Ribose 5-phosphate <=> D-Ribulose 5-phosphate (R01056, EC 5.3.1.6). Catalysed by ribose 5-phosphate isomerase B: rpiB (CVS54_01954).
Step 6: D-Ribose 5-phosphate + D-Xylulose 5-phosphate <=> Sedoheptulose 7-phosphate + D-Glyceraldehyde 3-phosphate. Sedoheptulose 7-phosphate + D-Glyceraldehyde 3-phosphate <=> D-Ribose 5-phosphate + D-Xylulose 5-phosphate (R01641, EC 2.2.1.1). Catalysed by transketolase: tkt (CVS54_01684).
Step 7: Sedoheptulose 7-phosphate + D-Glyceraldehyde 3-phosphate <=> D-Erythrose 4-phosphate + D-Fructose 6-phosphate (R08575, EC 2.2.1.2). Catalysed by transaldolase: tal_1 (CVS54_01683), tal_2 (CVS54_03338).
Step 8: D-Erythrose 4-phosphate + D-Xylulose 5-phosphate <=> D-Fructose 6-phosphate + D-Glyceraldehyde 3-phosphate. D-Fructose 6-phosphate + D-Glyceraldehyde 3-phosphate <=> D-Erythrose 4-phosphate + D-Xylulose 5-phosphate (R01067, EC 2.2.1.1). Catalysed by transketolase: tkt.
Step 9: D-Fructose 6-phosphate <=> alpha-D-Glucose 6-phosphate. Reaction R13199 (pgi, pgiA), as in step 2 of reaction sequence 1.
Step 10: alpha-D-Glucose 6-phosphate <=> beta-D-Glucose 6-phosphate (R02739, EC 5.3.1.9). Catalysed by glucose-6-phosphate isomerase: pgi; glucose-6-phosphate isomerase, archaeal: pgiA.

[Reaction sequence 3]
Step 1: Acetyl-CoA + Oxaloacetate <=> Citrate. Citrate + CoA <=> Acetyl-CoA + H2O + Oxaloacetate (R00351, EC 2.3.3.1, 2.3.3.5). Catalysed by citrate synthase: gltA2 (CVS54_02459); 2-methylcitrate synthase: gltA (CVS54_03311).
Step 2: Citrate => Isocitrate. Citrate <=> cis-Aconitate + H2O (R01325, EC 4.2.1.3). Catalysed by aconitate hydratase: acnA (CVS54_01783). Then: Isocitrate <=> cis-Aconitate + H2O (R01900, EC 4.2.1.3). Catalysed by aconitate hydratase: acnA. Alternatively: Citrate <=> Isocitrate (R01324, EC 4.2.1.3). Catalysed by aconitate hydratase: acnA.
Step 3: Isocitrate => 2-Oxoglutarate. Isocitrate + NADP+ <=> Oxalosuccinate + NADPH + H+ (R01899, EC 1.1.1.42). Catalysed by isocitrate dehydrogenase: icd (CVS54_01084). Then: Oxalosuccinate <=> 2-Oxoglutarate + CO2 (R00268, EC 1.1.1.42). Catalysed by isocitrate dehydrogenase: icd. Alternatively: Isocitrate + NADP+ <=> 2-Oxoglutarate + CO2 + NADPH + H+ (R00267, EC 1.1.1.42). Catalysed by isocitrate dehydrogenase: icd.
Step 4: 2-Oxoglutarate + Enzyme N6-(lipoyl)lysine => [Dihydrolipoyllysine-residue succinyltransferase] S-succinyldihydrolipoyllysine. 2-Oxoglutarate + Thiamin diphosphate <=> 3-Carboxy-1-hydroxypropyl-ThPP + CO2 (R00621, EC 1.2.4.2). Catalysed by multifunctional 2-oxoglutarate metabolism enzyme: kgd (CVS54_02310). Then: 3-Carboxy-1-hydroxypropyl-ThPP + Enzyme N6-(lipoyl)lysine <=> [Dihydrolipoyllysine-residue succinyltransferase] S-succinyldihydrolipoyllysine + Thiamin diphosphate (R03316, EC 1.2.4.2). Catalysed by multifunctional 2-oxoglutarate metabolism enzyme: kgd. Alternatively: 2-Oxoglutarate + Enzyme N6-(lipoyl)lysine <=> [Dihydrolipoyllysine-residue succinyltransferase] S-succinyldihydrolipoyllysine + CO2 (R01700, EC 1.2.4.2). Catalysed by multifunctional 2-oxoglutarate metabolism enzyme: kgd.
Step 5: [Dihydrolipoyllysine-residue succinyltransferase] S-succinyldihydrolipoyllysine => Succinyl-CoA + Enzyme N6-(dihydrolipoyl)lysine. Succinyl-CoA + Enzyme N6-(dihydrolipoyl)lysine <=> CoA + [Dihydrolipoyllysine-residue succinyltransferase] S-succinyldihydrolipoyllysine (R02570, EC 2.3.1.61). Catalysed by multifunctional 2-oxoglutarate metabolism enzyme: kgd.
Step 6: Enzyme N6-(dihydrolipoyl)lysine => Enzyme N6-(lipoyl)lysine. Enzyme N6-(dihydrolipoyl)lysine + NAD+ <=> Enzyme N6-(lipoyl)lysine + NADH + H+ (R07618, EC 1.8.1.4). Catalysed by dihydrolipoyl dehydrogenase: lpdC (CVS54_01462), pdhD (CVS54_01765).
Step 7: Succinyl-CoA <=> Succinate. ATP + Succinate + CoA <=> ADP + Orthophosphate + Succinyl-CoA (R00405, EC 6.2.1.5). Catalysed by succinyl-CoA synthetase alpha subunit: sucD (CVS54_01070); succinyl-CoA synthetase beta subunit: sucC (CVS54_01069).
Step 8: Succinate <=> Fumarate. Quinone + Succinate <=> Hydroquinone + Fumarate (R02164, EC 1.3.5.1). Catalysed by succinate dehydrogenase flavoprotein subunit: sdhA_1 (CVS54_00804), sdhA_2 (CVS54_01228); succinate dehydrogenase iron-sulfur subunit: sdhB (CVS54_01227); succinate dehydrogenase cytochrome b subunit: sdhC (CVS54_01230); succinate dehydrogenase membrane anchor subunit: CVS54_01229.
Step 9: Fumarate <=> (S)-Malate. (S)-Malate <=> Fumarate + H2O (R01082, EC 4.2.1.2). Catalysed by fumarate hydratase, class II: fumC (CVS54_02524).
Step 10: (S)-Malate => Oxaloacetate. (S)-Malate + NAD+ <=> Oxaloacetate + NADH + H+ (R00342, EC 1.1.1.37). Catalysed by malate dehydrogenase: mdh (CVS54_00649). Alternatively: (S)-Malate + Quinone <=> Oxaloacetate + Hydroquinone (R00361, EC 1.1.5.4). Catalysed by malate dehydrogenase (quinone): mqo (CVS54_02876).

[Reaction sequence 4 (genes listed for only part of it)]
Step 1: Oxaloacetate + Propanoyl-CoA <=> 2-Methylcitrate. 2-Methylcitrate + CoA <=> Propanoyl-CoA + Oxaloacetate + H2O (R00931, EC 2.3.3.5). Catalysed by 2-methylcitrate synthase: gltA.
Step 2: 2-Methylcitrate => 2-Methyl-trans-aconitate. Reaction R11263. No gene is listed for this step.
Step 3: 2-Methyl-trans-aconitate => (Z)-But-2-ene-1,2,3-tricarboxylate. Reaction R11264. No gene is listed for this step.
* Alternative to steps 2-3: 2-Methylcitrate => (Z)-But-2-ene-1,2,3-tricarboxylate. 2-Methylcitrate <=> (Z)-But-2-ene-1,2,3-tricarboxylate + H2O (R04424, EC 4.2.1.79). Catalysed by 2-methylcitrate dehydratase: prpD2 (CVS54_03313).
Step 4: (Z)-But-2-ene-1,2,3-tricarboxylate <=> (2S,3R)-3-Hydroxybutane-1,2,3-tricarboxylate. (2S,3R)-3-Hydroxybutane-1,2,3-tricarboxylate <=> (Z)-But-2-ene-1,2,3-tricarboxylate + H2O (R04425, EC 4.2.1.99). Catalysed by aconitate hydratase A / 2-methylisocitrate dehydratase: acnA.
Step 5: (2S,3R)-3-Hydroxybutane-1,2,3-tricarboxylate <=> Succinate. (2S,3R)-3-Hydroxybutane-1,2,3-tricarboxylate <=> Pyruvate + Succinate (R00409, EC 4.1.3.30). Catalysed by isocitrate/methylisocitrate lyase: icl1 (CVS54_02962); methylisocitrate lyase: prpB (CVS54_03312).
Step 6: Succinate <=> Fumarate. Reaction R02164 (sdhA_1, sdhA_2, sdhB, sdhC, CVS54_01229), as in step 8 of reaction sequence 3.
Step 7: Fumarate <=> (S)-Malate. Reaction R01082 (fumC), as in step 9 of reaction sequence 3.
Step 8: (S)-Malate => Oxaloacetate. Reaction R00342 (mdh), as in step 10 of reaction sequence 3. Alternatively: Reaction R00361 (mqo), as in step 10 of reaction sequence 3.

[Reaction sequence 5]
Step 1: Acetyl-CoA + Oxaloacetate <=> Citrate. Reaction R00351 (gltA2, gltA), as in step 1 of reaction sequence 3.
Step 2: Citrate => cis-Aconitate. Reaction R01325 (acnA), as in step 2 of reaction sequence 3.
Step 3: cis-Aconitate => Isocitrate. Reaction R01900 (acnA), as in step 2 of reaction sequence 3.
Step 4: Isocitrate => Glyoxylate. Isocitrate <=> Succinate + Glyoxylate (R00479, EC 4.1.3.1). Catalysed by isocitrate/methylisocitrate lyase: icl1.
Step 5: Acetyl-CoA + Glyoxylate <=> (S)-Malate. (S)-Malate + CoA <=> Acetyl-CoA + H2O + Glyoxylate (R00472, EC 2.3.3.9). Catalysed by malate synthase: aceB (CVS54_02963).
Step 6: (S)-Malate <=> Oxaloacetate. Reaction R00342 (mdh), as in step 10 of reaction sequence 3.

[Reaction sequence 6]
Step 1: Glycine + Lipoylprotein <=> [Protein]-S8-aminomethyldihydrolipoyllysine + CO2 (R03425, EC 1.4.4.2). Catalysed by glycine cleavage system P protein (glycine dehydrogenase): gcvP (CVS54_02478); glycine cleavage system P protein (glycine dehydrogenase) subunit 1: gcvPA (CVS54_00394); glycine cleavage system P protein (glycine dehydrogenase) subunit 2: gcvPB (CVS54_00395).
Step 2: [Protein]-S8-aminomethyldihydrolipoyllysine + Tetrahydrofolate <=> Dihydrolipoylprotein + 5,10-Methylenetetrahydrofolate + Ammonia (R04125, EC 2.1.2.10). Catalysed by glycine cleavage system T protein (aminomethyltransferase): gcvT_1 (CVS54_02480).
Step 3: Dihydrolipoylprotein => Lipoylprotein. Dihydrolipoylprotein + NAD+ <=> Lipoylprotein + NADH + H+ (R03815, EC 1.8.1.4). Catalysed by dihydrolipoyl dehydrogenase: lpdC, pdhD.
Step 4: From the substrate of step 2: Glycine + Tetrahydrofolate => Ammonia + 5,10-Methylenetetrahydrofolate. Glycine + Tetrahydrofolate + NAD+ <=> 5,10-Methylenetetrahydrofolate + Ammonia + CO2 + NADH + H+ (R01221, EC 1.4.1.27). Catalysed by glycine cleavage system P protein (glycine dehydrogenase): gcvP; glycine cleavage system P protein (glycine dehydrogenase) subunit 1: gcvPA; glycine cleavage system P protein (glycine dehydrogenase) subunit 2: gcvPB; dihydrolipoyl dehydrogenase: lpdC, pdhD; glycine cleavage system T protein (aminomethyltransferase): gcvT_1; glycine cleavage system H protein: gcvH (CVS54_02479).

[Reaction sequence 7]
Step 1: 3-Phospho-D-glycerate => 3-Phosphonooxypyruvate. 3-Phospho-D-glycerate + NAD+ <=> 3-Phosphonooxypyruvate + NADH + H+ (R01513, EC 1.1.1.95). Catalysed by D-3-phosphoglycerate dehydrogenase / 2-oxoglutarate reductase: serA_2 (CVS54_00245), serA_3 (CVS54_02084), CVS54_03321.
Step 2: 3-Phosphonooxypyruvate => O-Phospho-L-serine. O-Phospho-L-serine + 2-Oxoglutarate <=> 3-Phosphonooxypyruvate + L-Glutamate (R04173, EC 2.6.1.52). Catalysed by phosphoserine aminotransferase: serC (CVS54_02769).
Step 3: O-Phospho-L-serine => L-Serine. O-Phospho-L-serine + H2O <=> L-Serine + Orthophosphate (R00582, EC 3.1.3.3). Catalysed by phosphoserine phosphatase: serB (CVS54_01711).

[Reaction sequence 8]
Step 1: L-Serine => O-Acetyl-L-serine. L-Serine + Acetyl-CoA <=> O-Acetyl-L-serine + CoA (R00586, EC 2.3.1.30). Catalysed by serine O-acetyltransferase: cysE (CVS54_02241).
Step 2: O-Acetyl-L-serine + Hydrogen sulfide => L-Cysteine. O-Acetyl-L-serine + Hydrogen sulfide <=> L-Cysteine + Acetate (R00897, EC 2.5.1.47). Catalysed by cysteine synthase: cysK1 (CVS54_02240), sbnA (CVS54_03342).

[Reaction sequence 9]
Step 1: Acetyl-CoA <=> Acetyl phosphate. Acetyl-CoA + Orthophosphate <=> CoA + Acetyl phosphate (R00230, EC 2.3.1.8). Catalysed by phosphate acetyltransferase: pta (CVS54_02885).
Step 2: Acetyl phosphate <=> Acetate. ATP + Acetate <=> ADP + Acetyl phosphate (R00315, EC 2.7.2.1). Catalysed by acetate kinase: ackA (CVS54_02884).

[Reaction sequence 10 (genes listed for only part of it)]
Step 1: CO2 + D-Ribulose 1,5-bisphosphate => 3-Phospho-D-glycerate. Reaction R00024. No gene is listed for this step.
Step 2: 3-Phospho-D-glycerate <=> 3-Phospho-D-glyceroyl phosphate. Reaction R01512 (pgk), as in step 7 of reaction sequence 1.
Step 3: 3-Phospho-D-glyceroyl phosphate <=> D-Glyceraldehyde 3-phosphate. Reaction R01061 (gap2_1, gap, gap2_2, gap2_3, CVS54_03751), as in step 6 of reaction sequence 1. Alternatively: Reaction R01063 (CVS54_03751), as in step 6 of reaction sequence 1.
Step 4: D-Glyceraldehyde 3-phosphate <=> Glycerone phosphate. Reaction R01015 (tpiA), as in step 5 of reaction sequence 1.
Step 5: D-Glyceraldehyde 3-phosphate + Glycerone phosphate <=> D-Fructose 1,6-bisphosphate. Reaction R01068 (fbaA, fba), as in step 4 of reaction sequence 1.
Step 6: D-Fructose 1,6-bisphosphate => D-Fructose 6-phosphate. D-Fructose 1,6-bisphosphate + H2O <=> D-Fructose 6-phosphate + Orthophosphate (R00762, EC 3.1.3.11). Catalysed by fructose-1,6-bisphosphatase II: glpX (CVS54_02515).
Step 7: D-Fructose 6-phosphate + D-Glyceraldehyde 3-phosphate <=> D-Erythrose 4-phosphate + D-Xylulose 5-phosphate. Reaction R01067 (tkt), as in step 8 of reaction sequence 2.
Step 8: D-Erythrose 4-phosphate + Glycerone phosphate => Sedoheptulose 1,7-bisphosphate. Sedoheptulose 1,7-bisphosphate <=> Glycerone phosphate + D-Erythrose 4-phosphate (R01829, EC 4.1.2.13). Catalysed by fructose-bisphosphate aldolase, class II: fbaA, fba.
Step 9: From the product of step 7: D-Erythrose 4-phosphate + D-Fructose 6-phosphate <=> Sedoheptulose 7-phosphate + D-Glyceraldehyde 3-phosphate. Reaction R08575 (tal_1, tal_2), as in step 7 of reaction sequence 2.
Step 10: From the product of step 8: Sedoheptulose 1,7-bisphosphate => Sedoheptulose 7-phosphate. Reaction R01845. No gene is listed for this step.
Step 11: Sedoheptulose 7-phosphate + D-Glyceraldehyde 3-phosphate <=> D-Ribose 5-phosphate + D-Xylulose 5-phosphate. Reaction R01641 (tkt), as in step 6 of reaction sequence 2.
Step 12: D-Ribose 5-phosphate <=> D-Ribulose 5-phosphate. Reaction R01056 (rpiB), as in step 5 of reaction sequence 2.
Step 13: From the product of step 11: D-Xylulose 5-phosphate <=> D-Ribulose 5-phosphate. Reaction R01529 (rpe), as in step 4 of reaction sequence 2.
Step 14: D-Ribulose 5-phosphate => D-Ribulose 1,5-bisphosphate. Reaction R01523. No gene is listed for this step.

[Reaction sequence 11 (genes listed for only part of it)]
Step 1: D-Gluconic acid => 2-Dehydro-3-deoxy-D-gluconate. Reaction R01538. No gene is listed for this step.
Step 2: 2-Dehydro-3-deoxy-D-gluconate => 2-Dehydro-3-deoxy-6-phospho-D-gluconate. ATP + 2-Dehydro-3-deoxy-D-gluconate <=> ADP + 2-Dehydro-3-deoxy-6-phospho-D-gluconate (R01541, EC 2.7.1.45). Catalysed by 2-dehydro-3-deoxygluconokinase: kdgK_1 (CVS54_00920), kdgK_2 (CVS54_02719).
Step 3: 2-Dehydro-3-deoxy-6-phospho-D-gluconate <=> D-Glyceraldehyde 3-phosphate + Pyruvate (R05605, EC 4.1.2.14). Catalysed by 2-dehydro-3-deoxyphosphogluconate aldolase / (4S)-4-hydroxy-2-oxoglutarate aldolase: kdgA_1 (CVS54_01204), kdgA_2 (CVS54_03357).
Step 4: D-Glyceraldehyde 3-phosphate <=> 3-Phospho-D-glyceroyl phosphate. Reaction R01061 (gap2_1, gap, gap2_2, gap2_3, CVS54_03751), as in step 6 of reaction sequence 1. Alternatively: Reaction R01063 (CVS54_03751), as in step 6 of reaction sequence 1.
Step 5: 3-Phospho-D-glyceroyl phosphate <=> 3-Phospho-D-glycerate. Reaction R01512 (pgk), as in step 7 of reaction sequence 1.

[Further reactions]
* Acetyl-CoA => Malonyl-CoA. ATP + Acetyl-CoA + HCO3- <=> ADP + Orthophosphate + Malonyl-CoA (R00742, EC 6.4.1.2). Catalysed by acetyl-CoA/propionyl-CoA/long-chain acyl-CoA carboxylase, biotin carboxylase, biotin carboxyl carrier protein: accC_1 (CVS54_00513), accC_2 (CVS54_01254).
* Propanoyl-CoA => (S)-Methylmalonyl-CoA. ATP + Propanoyl-CoA + HCO3- <=> ADP + Orthophosphate + (S)-Methylmalonyl-CoA (R01859, EC 6.4.1.3). Catalysed by acetyl-CoA/propionyl-CoA/long-chain acyl-CoA carboxylase, biotin carboxylase, biotin carboxyl carrier protein: accC_1, accC_2; propionyl-CoA/long-chain acyl-CoA carboxylase carboxyl transferase subunit: accD5 (CVS54_01262).
* Crotonoyl-CoA <=> (S)-3-Hydroxybutanoyl-CoA. (S)-3-Hydroxybutanoyl-CoA <=> Crotonoyl-CoA + H2O (R03026, EC 4.2.1.150). Catalysed by short-chain-enoyl-CoA hydratase: crt_1 (CVS54_01140).
* Acetoacetyl-CoA <=> Acetyl-CoA. 2 Acetyl-CoA <=> CoA + Acetoacetyl-CoA (R00238, EC 2.3.1.16, 2.3.1.9). Catalysed by acetyl-CoA C-acetyltransferase: CVS54_02106, fadA5 (CVS54_03297).
* Phosphoenolpyruvate => Oxaloacetate. Orthophosphate + Oxaloacetate <=> H2O + Phosphoenolpyruvate + CO2 (R00345, EC 4.1.1.31). Catalysed by phosphoenolpyruvate carboxylase: ppc (CVS54_02564).
* Pyruvate => Oxaloacetate. ATP + Pyruvate + HCO3- <=> ADP + Orthophosphate + Oxaloacetate (R00344, EC 6.4.1.1). Catalysed by pyruvate carboxylase: accA1_1 (CVS54_01468).
* Hydrogen peroxide => Oxygen. 2 Hydrogen peroxide <=> Oxygen + 2 H2O (R00009, EC 1.11.1.6). Catalysed by catalase: katA (CVS54_03632).
* Glycine => L-Serine. 5,10-Methylenetetrahydrofolate + Glycine + H2O <=> Tetrahydrofolate + L-Serine (R00945, EC 2.1.2.1). Catalysed by glycine hydroxymethyltransferase: glyA1 (CVS54_01098).
* Acetate => Acetyl-CoA. ATP + Acetate + CoA <=> AMP + Diphosphate + Acetyl-CoA (R00235, EC 6.2.1.1). Catalysed by acetyl-CoA synthetase: acsA_1 (CVS54_01531), acsA_2 (CVS54_02860), acsA_4 (CVS54_03619).
* 10-Formyltetrahydrofolate => 5,10-Methenyltetrahydrofolate. 5,10-Methenyltetrahydrofolate + H2O <=> 10-Formyltetrahydrofolate + H+ (R01655, EC 3.5.4.9). Catalysed by methylenetetrahydrofolate dehydrogenase (NADP+) / methenyltetrahydrofolate cyclohydrolase: folD (CVS54_01099).
* 5,10-Methenyltetrahydrofolate => 5,10-Methylenetetrahydrofolate. 5,10-Methylenetetrahydrofolate + NADP+ <=> 5,10-Methenyltetrahydrofolate + NADPH (R01220, EC 1.5.1.5). Catalysed by methylenetetrahydrofolate dehydrogenase (NADP+) / methenyltetrahydrofolate cyclohydrolase: folD.
* Propanoyl-CoA => Propenoyl-CoA. Propanoyl-CoA + Oxygen <=> Propenoyl-CoA + Hydrogen peroxide (R12356, EC 1.3.3.6). Catalysed by acyl-CoA oxidase: fadE (CVS54_00613).
* 3-Oxopropanoate => Acetyl-CoA. 3-Oxopropanoate + CoA + NAD+ <=> Acetyl-CoA + CO2 + NADH + H+ (R00705, EC 1.2.1.18, 1.2.1.27). Catalysed by malonate-semialdehyde dehydrogenase (acetylating) / methylmalonate-semialdehyde dehydrogenase: bauC_1 (CVS54_02725), bauC_2 (CVS54_03308).
* 3-Oxopropanoate => Acetyl-CoA. 3-Oxopropanoate + CoA + NADP+ <=> Acetyl-CoA + CO2 + NADPH + H+ (R00706, EC 1.2.1.18). Catalysed by malonate-semialdehyde dehydrogenase (acetylating) / methylmalonate-semialdehyde dehydrogenase: bauC_1, bauC_2.
* D-Ribose 5-phosphate <=> 5-Phospho-alpha-D-ribose 1-diphosphate. ATP + D-Ribose 5-phosphate <=> AMP + 5-Phospho-alpha-D-ribose 1-diphosphate (R01049, EC 2.7.6.1). Catalysed by ribose-phosphate pyrophosphokinase: prs (CVS54_01187).
* Pyruvate => Acetyl-CoA. Pyruvate + CoA + NAD+ <=> Acetyl-CoA + CO2 + NADH + H+ (R00209, EC 1.2.1.104). Catalysed by pyruvate dehydrogenase E1 component: aceE (CVS54_01728); dihydrolipoyl dehydrogenase: lpdC, pdhD; pyruvate dehydrogenase E2 component (dihydrolipoyllysine-residue acetyltransferase): aceF (CVS54_01764).
* Butanoyl-CoA => Crotonoyl-CoA. Butanoyl-CoA + FAD <=> FADH2 + Crotonoyl-CoA (R01175, EC 1.3.3.6). Catalysed by acyl-CoA oxidase: fadE.
* (S)-3-Hydroxybutanoyl-CoA <=> Acetoacetyl-CoA. (S)-3-Hydroxybutanoyl-CoA + NADP+ <=> Acetoacetyl-CoA + NADPH + H+ (R01976, EC 1.1.1.157). Catalysed by 3-hydroxybutyryl-CoA dehydrogenase: hbd (CVS54_01139).
* 2-Oxoglutarate => Succinyl-CoA. 2-Oxoglutarate + CoA + NAD+ <=> Succinyl-CoA + CO2 + NADH + H+ (R08549, EC 1.2.1.105). Catalysed by dihydrolipoyl dehydrogenase: lpdC, pdhD; multifunctional 2-oxoglutarate metabolism enzyme: kgd.
* alpha-D-Glucose 6-phosphate <=> beta-D-Fructose 6-phosphate (R02740, EC 5.3.1.9). Catalysed by glucose-6-phosphate isomerase: pgi; glucose-6-phosphate isomerase, archaeal: pgiA.
* L-Serine => Ammonia + Pyruvate. L-Serine <=> Pyruvate + Ammonia (R00220, EC 4.3.1.17, 4.3.1.19). Catalysed by L-serine dehydratase: sdaA (CVS54_00806); threonine dehydratase: tdcB (CVS54_02533).
* D-Gluconic acid => 6-Phospho-D-gluconate. ATP + D-Gluconic acid <=> ADP + 6-Phospho-D-gluconate (R01737, EC 2.7.1.12). Catalysed by gluconokinase: gntK_1 (CVS54_01216), gntK_2 (CVS54_03683).
* Formaldehyde => Formate. Formaldehyde + NAD+ + H2O <=> Formate + NADH + H+ (R00604, EC 1.2.1.46). Catalysed by glutathione-independent formaldehyde dehydrogenase: fdm (CVS54_00735), fdhA (CVS54_01731).
* Formaldehyde => Formate. S-(Hydroxymethyl)glutathione + NAD+ <=> S-Formylglutathione + NADH + H+ (R06983, EC 1.1.1.284). Catalysed by S-(hydroxymethyl)glutathione dehydrogenase / alcohol dehydrogenase: flhA_2 (CVS54_01674).
* Formaldehyde => 5,10-Methylenetetrahydromethanopterin. 5,6,7,8-Tetrahydromethanopterin + Formaldehyde <=> 5,10-Methylenetetrahydromethanopterin + H2O (R08058, EC 4.2.1.147). Catalysed by 5,6,7,8-tetrahydromethanopterin hydro-lyase: fae (CVS54_02583).

The pathway described above: Carbon metabolism - Microbacterium oxydans
KEGG pathway moy01200
Class: Pathway map

Carbon metabolism is the most basic aspect of life. This map presents an overall view of central carbon metabolism, where the number of carbons is shown for each compound denoted by a circle, excluding a cofactor (CoA, CoM, THF, or THMPT) that is replaced by an asterisk. The map contains carbon utilization pathways of glycolysis (map00010), pentose phosphate pathway (map00030), and citrate cycle (map00020), and six known carbon fixation pathways (map00710 and map00720) as well as some pathways of methane metabolism (map00680). The six carbon fixation pathways are: (1) reductive pentose phosphate cycle (Calvin cycle) in plants and cyanobacteria that perform oxygenic photosynthesis, (2) reductive citrate cycle in photosynthetic green sulfur bacteria and some chemolithoautotrophs, (3) 3-hydroxypropionate bi-cycle in photosynthetic green nonsulfur bacteria, two variants of 4-hydroxybutyrate pathways in Crenarchaeota called (4) hydroxypropionate-hydroxybutyrate cycle and (5) dicarboxylate-hydroxybutyrate cycle, and (6) reductive acetyl-CoA pathway in methanogenic bacteria.

[Modules complete in this genome]
* Serine biosynthesis, glycerate-3P => serine (M00020)
* Cysteine biosynthesis, serine => cysteine (M00021)
* Citrate cycle, first carbon oxidation, oxaloacetate => 2-oxoglutarate (M00010)
* Citrate cycle, second carbon oxidation, 2-oxoglutarate => oxaloacetate (M00011)
* Glyoxylate cycle (M00012)
* Glycolysis, core module involving three-carbon compounds (M00002)
* Pentose phosphate pathway (Pentose phosphate cycle) (M00004)
* PRPP biosynthesis, ribose-5P => PRPP (M00005)
* Pentose phosphate pathway, oxidative phase, glucose-6P => ribulose-5P (M00006)
* Glycolysis (Embden-Meyerhof pathway), glucose => pyruvate (M00001)
* Pentose phosphate pathway, non-oxidative phase, fructose-6P => ribose-5P (M00007)
* Citrate cycle (TCA cycle, Krebs cycle) (M00009)
* Glycine cleavage system (M00621)
* Phosphate acetyltransferase-acetate kinase pathway, acetyl-CoA => acetate (M00579)
* CAM (Crassulacean acid metabolism), dark (M00168)
* Pyruvate oxidation, pyruvate => acetyl-CoA (M00307)
* Methylcitrate cycle (M00982)
